Lactobacillus farciminis strain CNCM-I-3699-R (Tjmoutinho/Lactobacillus): Histidine metabolism
Organism: Companilactobacillus farciminis
14 reactions and 14 genes.
The model file names no subsystems; reactions are grouped by the subsystem or pathway that their identifiers have in BiGG, VMH, KEGG or MetaCyc, so a group may be only a fragment of its pathway.

1. 5-Amino-2-oxopentanoate:2-oxoglutarate aminotransferase, EC 2.6.1.9
   2-Oxoglutarate + L-histidinol-phosphate ⇌ L-Glutamate + imidazole acetol-phosphate  (cytosol)
   Genes: 1612_._28_._peg_._1442

2. N-Formyl-L-glutamate amidohydrolase, EC 3.5.1.68
   H2O + N-Formyl-L-glutamate ⇌ L-Glutamate + Formate  (cytosol)
   Genes: 1612_._28_._peg_._666

3. N-Formimino-L-glutamate formiminohydrolase, EC 3.5.3.8
   L-Glutamate + Formamide → H2O + N-Formimino-L-glutamate  (cytosol)
   Genes: 1612_._28_._peg_._1805

4. 5-Formiminotetrahydrofolate:L-glutamate N-formiminotransferase, EC 2.1.2.5
   L-Glutamate + 5-Formiminotetrahydrofolate ⇌ Tetrahydrofolate + N-Formimino-L-glutamate  (cytosol)
   Genes: 1612_._28_._peg_._1759

5. N-Formyl-L-aspartate amidohydrolase, EC 3.5.1.15, 3.5.1.8
   H2O + N-Formyl-L-aspartate ⇌ L-Aspartate + Formate  (cytosol)
   Genes: 1612_._28_._peg_._804

6. 1-(5-phospho-D-ribosyl)-ATP:diphosphate phospho-alpha-D-ribosyl-transferase, EC 2.4.2.17
   ATP + PRPP → PPi + H+ + Phosphoribosyl-ATP  (cytosol)
   Genes: 1612_._28_._peg_._1432

7. Phosphoribosyl-ATP pyrophosphohydrolase, EC 3.6.1.31
   H2O + Phosphoribosyl-ATP → PPi + 2 H+ + Phosphoribosyl-AMP  (cytosol)
   Genes: 1612_._28_._peg_._1440 and 1612_._28_._peg_._1441

8. 1-(5-phospho-D-ribosyl)-AMP 1,6-hydrolase, EC 3.5.4.19
   H2O + Phosphoribosyl-AMP ⇌ phosphoribosylformiminoaicar-phosphate  (cytosol)
   Genes: 1612_._28_._peg_._1440 and 1612_._28_._peg_._1441

9. N-(5'-Phospho-D-ribosylformimino)-5-amino-1- (5''-phospho-D-ribosyl)-4-imidazolecarboxamide ketol-isomerase, EC 5.3.1.16
   H+ + phosphoribosylformiminoaicar-phosphate ⇌ phosphoribulosylformimino-AICAR-phosphate  (cytosol)
   Genes: 1612_._28_._peg_._1438

10. Imidazole-glycerol-3-phosphate synthase, EC 2.4.2.-, 4.1.3.-, 4.3.2.10
   L-Glutamine + phosphoribulosylformimino-AICAR-phosphate → L-Glutamate + 2 H+ + D-erythro-imidazol-glycerol-phosphate + AICAR  (cytosol)
   Genes: 1612_._28_._peg_._1439

11. D-erythro-1-(Imidazol-4-yl)glycerol 3-phosphate hydro-lyase, EC 4.2.1.19
   D-erythro-imidazol-glycerol-phosphate → H2O + imidazole acetol-phosphate  (cytosol)
   Genes: 1612_._28_._peg_._1435 or 1612_._28_._peg_._638

12. L-Histidinol-phosphate phosphohydrolase, EC 3.1.3.15
   H2O + L-histidinol-phosphate → Phosphate + L-Histidinol  (cytosol)
   Genes: 1612_._28_._peg_._1431

13. L-Histidinol:NAD+ oxidoreductase, EC 1.1.1.23
   NAD + L-Histidinol ⇌ NADH + H+ + L-Histidinal  (cytosol)
   Genes: 1612_._28_._peg_._1434 or 1612_._28_._peg_._1434

14. L-Histidinal:NAD+ oxidoreductase, EC 1.1.1.23
   H2O + NAD + L-Histidinal → NADH + 2 H+ + L-Histidine  (cytosol)
   Genes: 1612_._28_._peg_._1434 or 1612_._28_._peg_._1434

Genes: 1612_._28_._peg_._1442, 1612_._28_._peg_._1432, 1612_._28_._peg_._1431, 1612_._28_._peg_._1434, 1612_._28_._peg_._666, 1612_._28_._peg_._1440, 1612_._28_._peg_._1441, 1612_._28_._peg_._1438, 1612_._28_._peg_._804, 1612_._28_._peg_._1439, 1612_._28_._peg_._1805, 1612_._28_._peg_._1435, 1612_._28_._peg_._638, 1612_._28_._peg_._1759